One subsystem of phaeogem Ectocarpus sp6 SP, a genome-scale metabolic model of Ectocarpus: 3 reactions and 4 genes.

reaction | equation | compartment | EC | gene rule | PMID
glutamate formimidoyltransferase | N-formimino-L-glutamate + a tetrahydrofolate => 5-formimidoyltetrahydrofolate + L-glutamate | cytosol | - | Ecto_sp6_S_contig11_1429_1 | -
formimidoyltetrahydrofolate cyclodeaminase | 5-formimidoyltetrahydrofolate + 2 H+ <=> ammonium + a 5,10-methenyltetrahydrofolate | cytosol | - | Ecto_sp6_S_contig11_1429_1 | -
5,10-Methenyltetrahydrofolate 5-hydrolase(decyclizing) | a 5,10-methenyltetrahydrofolate + H2O <=> an N10-formyltetrahydrofolate + H+ | cytosol | - | (Ecto_sp6_S_contig31_9456_1) or (Ecto_sp6_S_contig59_14439_1) or (Ecto_sp6_S_contig72_16372_1) | -

Subsystem: L-histidine degradation III